One subsystem of iUTI89_1310 (pascalaldo/bigg_models_data), a genome-scale metabolic model of an organism or community that the file does not name: 3 reactions and 3 genes.

- NAD+ + Piperideine + 2 H2O => H+ + 5-Aminopentanoate + NADH in the cytosol. Piperideine dehydrogenase (EC 1.5.1), encoded by UTI89_C3556.
- NAD+ + H2O + 5-Oxopentanoate <=> Glutarate + 2 H+ + NADH in the cytosol. glutarate-semialdehyde:NAD+ oxidoreductase (EC 1.2.1.20), encoded by UTI89_C3016.
- CoA + ATP + Glutarate => Phosphate + Glutaryl-CoA + ADP in the cytosol. glutaryl-CoA synthetase (EC 6.2.1.6), encoded by UTI89_C0724.

Subsystem: Lysine Metabolism